Cysteine and methionine metabolism in Borreliella bavariensis
Subsystem of 664662.50 (emmamglass/PATHGENN), a genome-scale metabolic model of Borreliella bavariensis. It holds 7 reactions and 10 genes.
The model file names no subsystems; reactions are grouped by the subsystem or pathway that their identifiers have in BiGG, VMH, KEGG or MetaCyc, so a group may be only a fragment of its pathway.
Gene identifiers with a prefix, such as bgb:KK9_0380, appear to be sequence matches in KEGG and can belong to other species.

- H2O + ATP + L-Methionine => Phosphate + PPi + S-Adenosyl-L-methionine + H+ in the cytosol. Methionine Adenosyltransferase (EC 2.5.1.6), encoded by bgb:KK9_0380.
- DNA cytosine + S-Adenosyl-L-methionine <=> DNA 5-methylcytosine + S-Adenosyl-homocysteine + H+ in the cytosol. DNA (cytosine-5-)-methyltransferase (EC 2.1.1.37), encoded by ank:AnaeK_3948.
- S-Adenosyl-homocysteine + H2O <=> S-Ribosylhomocysteine + Adenine in the cytosol. S-Adenosyl-L-homocysteine homocysteinylribohydrolase (EC 3.2.2.9), encoded by bga:BG0374 or bmay:A7X70_05765 or baf:BAPKO_3026 or bga:BG0601 or bbu:BB_I06.
- 5-Methylthioadenosine + H2O <=> 5-Methylthio-D-ribose + Adenine in the cytosol. 5'-methylthioadenosine nucleosidase (EC 3.2.2.16, 3.2.2.9), encoded by bga:BG0374 or bmay:A7X70_05765 or baf:BAPKO_3026 or bga:BG0601 or bbu:BB_I06.
- S-Ribosylhomocysteine => N-(3-Oxododecanoyl)homoserine lactone + Homocysteine in the cytosol. S-(5-deoxy-D-ribos-5-yl)-L-homocysteine homocysteine-lyase[(4S)-4,5-dihydroxypentan-2,3-dione-forming] (EC 4.4.1.21), encoded by bga:BG0376.
- 3-Mercaptolactate + NAD <=> Mercaptopyruvate + NADH + H+ in the cytosol. 3-Mercaptolactate:NAD+ oxidoreductase (EC 1.1.1.27), encoded by bga:BG0088.
- H2O + L-Methionine => MTTL + NH3 + 2-Oxobutyrate in the cytosol. L-Methionine methanethiol-lyase (deaminating) (EC 4.4.1.11), encoded by cbi:CLJ_B0032.

Genes: bgb:KK9_0380, bga:BG0374, bmay:A7X70_05765, baf:BAPKO_3026, bga:BG0601, bbu:BB_I06, ank:AnaeK_3948, bga:BG0376, bga:BG0088, cbi:CLJ_B0032